One subsystem of AGORA2 Staphylococcus epidermidis VCU125, a genome-scale metabolic model of Staphylococcus epidermidis VCU125, version 2.01: 3 reactions and 7 genes.

1. Glycodeoxycholate hydrolysis by bile salt hydrolase (EC 3.5.1.24)
   Glycodeoxycholic Acid + H2O → deoxycholic acid + Glycine + H+  (extracellular space)
   Genes: aae or WP_002458419.1 or EQW00_RS01550 or SEVCU125_RS02695

2. rxn03289
   3alpha,7alpha,12alpha,24-Tetrahydroxy-5beta-cholestanoyl-CoA + NAD+ ⇌ 3alpha,7alpha,12alpha-trihydroxy-24-oxo-5beta-cholestan-26-oyl-CoA(4-) + H+ + NADH  (cytosol)
   Genes: SEVCU125_RS10675 or SEVCU125_RS06865 or WP_002489319.1

3. Taurodeoxycholate hydrolysis by bile salt hydrolase (EC 3.5.1.24)
   H2O + Taurodeoxycholic acid → deoxycholic acid + Taurine  (extracellular space)
   Genes: WP_002458419.1 or aae or EQW00_RS01550 or SEVCU125_RS02695

Subsystem: Bile acid metabolism